One subsystem of filtered-Reactions.tbl (DriesClose/Validation-PaRMMoSaHN), a genome-scale metabolic model of an organism or community that the file does not name: 3 reactions and 2 genes.

1. Acetyl-CoA:acetyl-CoA C-acetyltransferase, EC 2.3.1.16, 2.3.1.9
   2 Acetyl-CoA <-> CoA + Acetoacetyl-CoA  (cytosol)
   Genes: OCPOBL_18985
   KEGG R00238; MetaNetX MNXR95194

2. acetyl-CoA:acetoacetyl-CoA C-acetyltransferase (thioester-hydrolysing, carboxymethyl-forming), EC 2.3.3.10, 4.1.3.5
   H2O + Acetyl-CoA + Acetoacetyl-CoA -> H+ + CoA + HMG-CoA  (cytosol)
   Genes: OCPOBL_08945
   KEGG R01978; MetaNetX MNXR107257

3. butanoyl-CoA:acetyl-CoA C-butanoyltransferase, EC 2.3.1.9, 2.3.1.16
   Acetyl-CoA + Butyryl-CoA <-> CoA + 3-Oxohexanoyl-CoA  (cytosol)
   Genes: OCPOBL_18985
   KEGG R01177; MetaNetX MNXR95196

Genes: OCPOBL_18985, OCPOBL_08945

Subsystem: mevalonate pathway I